SRR9205586.asm1 (Gibbons-Lab/2021_microbiome_course_data): Valine, leucine, and isoleucine metabolism
Organism: an organism or community that the file does not name
22 reactions and 23 genes.
The model file names no subsystems; reactions are grouped by the subsystem or pathway that their identifiers have in BiGG, VMH, KEGG or MetaCyc, so a group may be only a fragment of its pathway.

1. L 3 aminoisobutyrate transaminase (3AIBT2)
   L-Alanine + (S)-Methylmalonate semialdehyde <-> L-3-Amino-isobutanoate + Pyruvate  (cytosol)
   Genes: k141_45_97

2. 2-aceto-2-hydroxybutanoate synthase (ACHBS), EC 2.2.1.6
   2-Oxobutanoate + H+ + Pyruvate -> (S)-2-Aceto-2-hydroxybutanoate + CO2  (cytosol)
   Genes: k141_28_143 or k141_70_38 or k141_96_13 or (k141_28_143 and k141_66_168) or (k141_66_168 and k141_96_13)

3. Ketol-acid reductoisomerase (2-Acetolactate) (KARA2), EC 1.1.1.86
   (S)-2-Aceto-2-hydroxybutanoate + H+ + NADPH <-> (R)-2,3-Dihydroxy-3-methylpentanoate + NADP+  (cytosol)
   Genes: k141_28_140

4. Dihydroxy-acid dehydratase (2,3-dihydroxy-3-methylpentanoate) (DHAD2), EC 4.2.1.9
   (R)-2,3-Dihydroxy-3-methylpentanoate -> (S)-3-Methyl-2-oxopentanoate + H2O  (cytosol)
   Genes: k141_28_144

5. Isoleucine transaminase (ILETA), EC 2.6.1.42
   2-Oxoglutarate + L-Isoleucine <-> (S)-3-Methyl-2-oxopentanoate + L-Glutamate  (cytosol)
   Genes: k141_30_252

6. Leucine transaminase (LEUTA), EC 2.6.1.42, 2.6.1.6, 2.6.1.67
   2-Oxoglutarate + L-Leucine <-> 4-Methyl-2-oxopentanoate + L-Glutamate  (cytosol)
   Genes: k141_30_252

7. Leucine transaminase (irreversible) (LEUTAi), EC 2.6.1.42, 2.6.1.6, 2.6.1.67
   4-Methyl-2-oxopentanoate + L-Glutamate -> 2-Oxoglutarate + L-Leucine  (cytosol)
   Genes: k141_30_211

8. Valine transaminase (VALTA), EC 2.6.1.42, 2.6.1.6
   2-Oxoglutarate + L-Valine <-> 3-Methyl-2-oxobutanoate + L-Glutamate  (cytosol)
   Genes: k141_106_41 or k141_30_252

9. 2-isopropylmalate synthase (IPPS), EC 2.3.3.13
   3-Methyl-2-oxobutanoate + Acetyl-CoA + H2O -> 3-Carboxy-3-hydroxy-4-methylpentanoate + CoA + H+  (cytosol)
   Genes: k141_64_2 or k141_64_5

10. 2-isopropylmalate hydratase (IPPMIb), EC 4.2.1.33
   2-Isopropylmaleate + H2O <-> 3-Carboxy-3-hydroxy-4-methylpentanoate  (cytosol)
   Genes: k141_64_3 or k141_64_4 or (k141_64_3 and k141_64_4)

11. Valine-pyruvate aminotransferase (VPAMTr), EC 2.6.1.66
   3-Methyl-2-oxobutanoate + L-Alanine <-> Pyruvate + L-Valine  (cytosol)
   Genes: k141_62_57 or k141_78_23

12. Acetolactate synthase (ACLS), EC 2.2.1.6
   H+ + 2 Pyruvate -> (S)-2-Acetolactate + CO2  (cytosol)
   Genes: k141_28_143 or k141_70_38 or k141_96_13 or (k141_28_143 and k141_66_168) or (k141_66_168 and k141_96_13)

13. Ketol-acid reductoisomerase (2,3-dihydroxy-3-methylbutanoate) (KARA1), EC 1.1.1.383, 1.1.1.86
   (R)-2,3-Dihydroxy-3-methylbutanoate + NADP+ <-> (S)-2-Acetolactate + H+ + NADPH  (cytosol)
   Genes: k141_28_140

14. Dihydroxy-acid dehydratase (2,3-dihydroxy-3-methylbutanoate) (DHAD1), EC 4.2.1.9
   (R)-2,3-Dihydroxy-3-methylbutanoate -> 3-Methyl-2-oxobutanoate + H2O  (cytosol)
   Genes: k141_28_144

15. IBHH
   2 methylbutyraldehyde + NADH <-> H+ + Isobutanol + NAD+  (cytosol)
   Genes: k141_62_3

16. 3-isopropylmalate dehydrogenase (IPMD), EC 1.1.1.85
   3-Carboxy-2-hydroxy-4-methylpentanoate + NAD+ -> 3-Carboxy-4-methyl-2-oxopentanoate + H+ + NADH  (cytosol)
   Genes: k141_28_136 or k141_64_6

17. 2-Oxo-4-methyl-3-carboxypentanoate decarboxylation (OMCDC), EC 1.1.1.85
   3-Carboxy-4-methyl-2-oxopentanoate + H+ -> 4-Methyl-2-oxopentanoate + CO2  (cytosol)
   Genes: k141_28_136 or k141_64_6 (can also be spontaneous)

18. 3-isopropylmalate dehydratase (IPPMIa), EC 4.2.1.33
   3-Carboxy-2-hydroxy-4-methylpentanoate <-> 2-Isopropylmaleate + H2O  (cytosol)
   Genes: k141_64_3 or k141_64_4 or (k141_64_3 and k141_64_4)

19. Isovaleryl CoA synthetase (IVCS)
   3-Methylbutanoic acid + ATP + CoA -> AMP + Isovaleryl-CoA + Diphosphate  (cytosol)
   Genes: k141_58_366

20. MB2CFO
   FAD + 2-methylbutanoyl-CoA -> Trans-2-Methylbut-2-enoyl-CoA + FADH2 + 4 H+  (cytosol)
   Genes: k141_96_24

21. L-threonine deaminase (THRD_L), EC 4.3.1.19
   L-Threonine -> 2-Oxobutanoate + Ammonium  (cytosol)
   Genes: k141_28_143 or k141_66_88 or k141_70_19

22. Isoleucine biosynthesi step i (ilvg)
   2-Oxobutanoate + Hydroxy ethyl Thiamin diphosphate -> (S)-2-Aceto-2-hydroxybutanoate + Thiamine diphosphate  (cytosol)
   Genes: k141_28_143